A KEGG organism pathway
Organism: Myroides sp. JBRI-B21084 (Prokaryotes > Bacteria > Bacteroidota > Myroides)
The steps and any description are KEGG's general ones. This genome's genes are matched to them by orthology.

Reaction sequence 1 (genes listed for only part of it)
1) Phosphoenolpyruvate + D-Erythrose 4-phosphate => 2-Dehydro-3-deoxy-D-arabino-heptonate 7-phosphate. Reaction R01826. No gene is listed for this step.
2) 2-Dehydro-3-deoxy-D-arabino-heptonate 7-phosphate => 3-Dehydroquinate. 2-Dehydro-3-deoxy-D-arabino-heptonate 7-phosphate <=> 3-Dehydroquinate + Orthophosphate (R03083, EC 4.2.3.4). Catalysed by 3-dehydroquinate synthase: aroB (P3875_00695).
3) 3-Dehydroquinate <=> 3-Dehydroshikimate. 3-Dehydroquinate <=> 3-Dehydroshikimate + H2O (R03084, EC 4.2.1.10). Catalysed by 3-dehydroquinate dehydratase II: aroQ (P3875_07005).
4) 3-Dehydroshikimate <=> Shikimate. Reaction R02413. No gene is listed for this step.
5) Shikimate => Shikimate 3-phosphate. ATP + Shikimate <=> ADP + Shikimate 3-phosphate (R02412, EC 2.7.1.71). Catalysed by shikimate kinase: P3875_00230.
6) Shikimate 3-phosphate <=> 5-O-(1-Carboxyvinyl)-3-phosphoshikimate. Phosphoenolpyruvate + Shikimate 3-phosphate <=> Orthophosphate + 5-O-(1-Carboxyvinyl)-3-phosphoshikimate (R03460, EC 2.5.1.19). Catalysed by 3-phosphoshikimate 1-carboxyvinyltransferase: P3875_05170.
7) 5-O-(1-Carboxyvinyl)-3-phosphoshikimate => Chorismate. 5-O-(1-Carboxyvinyl)-3-phosphoshikimate <=> Chorismate + Orthophosphate (R01714, EC 4.2.3.5). Catalysed by chorismate synthase: aroC (P3875_07460).

Further reactions
- Chorismate => Anthranilate. Chorismate + Ammonia <=> Anthranilate + Pyruvate + H2O (R00985, EC 4.1.3.27). Catalysed by anthranilate synthase component II: P3875_07815.
- Chorismate => Anthranilate. Chorismate + L-Glutamine <=> Anthranilate + Pyruvate + L-Glutamate (R00986, EC 4.1.3.27). Catalysed by anthranilate synthase component II: P3875_07815.
- Chorismate <=> Prephenate (R01715, EC 5.4.99.5). Catalysed by chorismate mutase: P3875_05140.
- Phenylpyruvate <=> L-Phenylalanine. L-Phenylalanine + 2-Oxoglutarate <=> Phenylpyruvate + L-Glutamate (R00694, EC 2.6.1.1). Catalysed by aspartate aminotransferase: P3875_00340, P3875_06540.
- 3-(4-Hydroxyphenyl)pyruvate <=> L-Tyrosine. L-Tyrosine + 2-Oxoglutarate <=> 3-(4-Hydroxyphenyl)pyruvate + L-Glutamate (R00734, EC 2.6.1.1). Catalysed by aspartate aminotransferase: P3875_00340, P3875_06540.
- L-Phenylalanine => L-Tyrosine. Tetrahydrobiopterin + L-Phenylalanine + Oxygen <=> Dihydrobiopterin + L-Tyrosine + H2O (R01795, EC 1.14.16.1). Catalysed by phenylalanine-4-hydroxylase: P3875_04810.

This pathway is Phenylalanine, tyrosine and tryptophan biosynthesis - Myroides sp. JBRI-B21084.
KEGG pathway mcla00400
Class: Metabolism > Amino acid metabolism
